2026724.0 (lanl/friendlyNets): Glyoxylate and dicarboxylate metabolism
Organism: Chloroflexota bacterium
7 reactions and 8 genes.
The model file names no subsystems; reactions are grouped by the subsystem or pathway that their identifiers have in BiGG, VMH, KEGG or MetaCyc, so a group may be only a fragment of its pathway.

1. (R)-Glycerate:NAD+ oxidoreductase, EC 1.1.1.60
   Glycerate + NAD ⇌ Tartronate semialdehyde + NADH + H+  (cytosol)
   Genes: UCE00956.1

2. (R)-Glycerate:NADP+ oxidoreductase, EC 1.1.1.60
   NADP + Glycerate ⇌ NADPH + H+ + Tartronate semialdehyde  (cytosol)
   Genes: UCE00956.1

3. (R,R)-tartrate hydro-lyase (oxaloacetate-forming), EC 4.2.1.32
   Tartrate → H2O + Oxaloacetate  (cytosol)
   Genes: UCD99068.1

4. hydrogen-peroxide:hydrogen-peroxide oxidoreductase, EC 1.11.1.21, 1.11.1.6
   2 H2O + O2 → 2 H2O2  (cytosol)
   Genes: UCD98373.1

5. Glycolate:oxygen 2-oxidoreductase, EC 1.1.3.15
   Glycolate + O2 → H2O2 + Glyoxalate  (cytosol)
   Genes: UCE00793.1 or UCD98789.1

6. 4-hydroxy-2-oxoglutarate glyoxylate-lyase (pyruvate-forming), EC 4.1.3.16, 4.1.3.42
   4-Hydroxy-2-oxoglutarate ⇌ Pyruvate + Glyoxalate  (cytosol)
   Genes: UCE00544.1 and UCE00544.1

7. Formate:NAD+ oxidoreductase, EC 1.17.1.9, 1.2.1.2
   NAD + Formate → NADH + CO2  (cytosol)
   Genes: UCD99789.1 or UCD98090.1

Genes: UCE00956.1, UCD99068.1, UCD98373.1, UCE00793.1, UCD98789.1, UCE00544.1, UCD99789.1, UCD98090.1